AGORA2 Helicobacter pylori Hp H 9: Xenobiotics metabolism
Organism: Helicobacter pylori Hp H 9
18 reactions and 9 genes.
Reactions are grouped by the subsystem they have in other AGORA2 strains.

- Aldophosphamide + H+ + NADH <-> Alcophosphamide + NAD+ in the cytoplasm. alcophosphamide:NAD+ oxidoreductase, encoded by AYS65_RS03410.
- H2O + NAD+ + o-Formylbenzoic acid <-> 2 H+ + NADH + Phthalate in the cytoplasm. 2-carboxybenzaldehyde dehydrogenase, encoded by AYS65_RS05630 or WP_000860941.1.
- cis-3-Chloro-2-propene-1-ol + NAD+ <-> cis-3-Chloroallyl aldehyde + H+ + NADH in the cytoplasm. cis-3-Chloro-2-propene-1-ol:NAD+ oxidoreductase, encoded by AYS65_RS03410.
- 5-Deoxy-5-fluorocytidine + H2O + H+ <-> 5-Deoxy-5-fluorouridine + Ammonium in the cytoplasm. 5-deoxy-5-fluorocytidine aminohydrolase, encoded by AYS65_RS02690.
- formaldehyde + Mycothiol + NAD+ <-> H+ + NADH + S-Formylmycothiol in the cytoplasm. formaldehyde:NAD+ oxidoreductase (mycothiol-formylating), encoded by AYS65_RS05630 or WP_000860941.1.
- ATP + Guanidinoethyl methyl phosphate <-> ADP + H+ + N-Phosphoguanidinoethyl methyl phosphate in the cytoplasm. ATP:guanidinoethyyl-methyl-phosphate phosphotransferase, encoded by AYS65_RS02100.
- Chloral Hydrate + H+ + NADH -> Trichloroethanol + H2O + NAD+ in the cytoplasm. Trichloroethanol:NAD+ Oxidoreductase (EC 1.1.1.1), encoded by AYS65_RS03410.
- 2-Hydroxy-4-hydroxymethyl-benzaldehyde + H2O + NAD+ <-> 4-Hydroxymethylsalicylate + 2 H+ + NADH in the cytoplasm. 4-Hydroxymethylsalicylaldehyde: NAD+ Oxidoreductase, encoded by AYS65_RS05630 or WP_000860941.1.
- 1-Hydroxy-2-naphthaldehyde + H2O + NAD+ <-> 1-Hydroxy-2-naphthoate + 2 H+ + NADH in the cytoplasm. 1-Hydroxy-2-naphthaldehyde: NAD+ Oxidoreductase, encoded by AYS65_RS05630 or WP_000860941.1.
- 4-Hydroxy-5-phenyltetrahydro-1,3-oxazin-2-one + NAD+ <-> 5-Phenyl-1,3-oxazinane-2,4-dione + H+ + NADH in the cytoplasm. 4-hydroxy-5-phenyltetrahydro-1,3-oxazin-2-one:NAD+ oxidoreductase, encoded by AYS65_RS03410.
- ATP + Deoxy-5-methylcytidylate <-> 5-Methyldeoxycytidine diphosphate + ADP in the cytoplasm. ATP:5-methyldeoxycytidine-5-phosphate phosphotransferase, encoded by WP_001148049.1.
- H2O + 2-Hydroxy-3-methylbenzaldehyde + NAD+ <-> 3-Methylsalicylate + 2 H+ + NADH in the cytoplasm. 3-Methylsalicylaldehyde: NAD+ Oxidoreductase, encoded by WP_000860941.1 or AYS65_RS05630.
- 1-Naphthaldehyde + H2O + NAD+ <-> alpha-Naphthoic acid + 2 H+ + NADH in the cytoplasm. 1-Naphthaldehyde: NAD+ Oxidoreductase, encoded by AYS65_RS05630 or WP_000860941.1.
- 2-Naphthaldehyde + H2O + NAD+ <-> beta-Naphthoic acid + 2 H+ + NADH in the cytoplasm. 2-Naphthaldehyde: NAD+ Oxidoreductase, encoded by WP_000860941.1 or AYS65_RS05630.
- 2-Phenyl-1,3-propanediol monocarbamate + NAD+ <-> 3-Carbamoyl-2-phenylpropionaldehyde + H+ + NADH in the cytoplasm. 2-phenyl-1,3-propanediol monocarbamate:NAD+ oxidoreductase, encoded by AYS65_RS03410.
- NAD+ + trans-3-Chloro-2-propene-1-ol <-> H+ + NADH + trans-3-Chloroallyl aldehyde in the cytoplasm. trans-3-Chloro-2-propene-1-ol:NAD+ oxidoreductase, encoded by AYS65_RS03410.
- 6-Thioinosine 5-monophosphate + H2O + NAD+ <-> 6-Thioxanthine 5-monophosphate + H+ + NADH in the cytoplasm. 6-thioinosine 5-monophosphate:NAD+ oxidoreductase, encoded by WP_001221704.1.
- ATP + Viomycin <-> ADP + H+ + O-Phosphoviomycin in the cytoplasm. ATP:viomycin O-phosphotransferase, encoded by AYS65_RS03290 or WP_001279201.1.

Genes: AYS65_RS03410, AYS65_RS05630, WP_000860941.1, AYS65_RS02690, AYS65_RS02100, WP_001148049.1, WP_001221704.1, AYS65_RS03290, WP_001279201.1